One subsystem of AGORA2 Bacillus cereus BAG3O 2, a genome-scale metabolic model of Bacillus cereus BAG3O 2, version 2.01: 4 reactions and 4 genes.

- alpha,beta-Dihydroxyethyl-ThDP + formaldehyde ⇌ glycerone + H+ + Thiamine diphosphate in the cytosol. alpha,beta-Dihydroxyethyl-TPP:formaldehyde glycolaldehydetransferase, encoded by WP_000366454.1.
- formaldehyde + D-xylulose 5-phosphate(2-) ⇌ glycerone + Glyceraldehyde 3-phosphate in the cytosol. D-Xylulose-5-phosphate:formaldehyde glycolaldehydetransferase, encoded by WP_000366454.1.
- 5,10-Methylenetetrahydromethanopterin + NADP+ ⇌ 5,10-Methenyl-5,6,7,8-tetrahydromethanopterin + NADPH in the cytosol. 5,10-Methylenetetrahydromethanopterin: NADP+ Oxidoreductase, encoded by WP_000259555.1.
- S-(hydroxymethyl)glutathione(1-) + NADP+ ⇌ S-formylglutathionate(1-) + H+ + NADPH in the cytosol. S-(hydroxymethyl)glutathione:NADP+ oxidoreductase (EC 1.1.1.284), encoded by IE1_RS12440 or WP_000649090.1. MetaNetX MNXR8605.

Genes: WP_000366454.1, WP_000259555.1, IE1_RS12440, WP_000649090.1

Subsystem: Methane metabolism